Lactobacillus curvatus strain RI-406 (Tjmoutinho/Lactobacillus): Anthocyanin biosynthesis
Organism: Latilactobacillus curvatus
6 reactions and 2 genes.
The model file names no subsystems; reactions are grouped by the subsystem or pathway that their identifiers have in BiGG, VMH, KEGG or MetaCyc, so a group may be only a fragment of its pathway.

1. hydroxycinnamoyl-CoA:anthocyanidin 3,5-diglucoside 5-O-glucoside-6'''-O-hydroxycinnamoyltransferase (rxn07670_c), EC 2.3.1.153
   4-Coumaroyl-CoA + Pelargonin <=> CoA + Pelargonidin 3-O-beta-D-glucoside 5-O-(6-coumaroyl-beta-D-glucoside)  (cytosol)
   Genes: 28038__SBML_DOT SBML_DOT__peg_._1923

2. hydroxycinnamoyl-CoA:anthocyanidin 3,5-diglucoside 5-O-glucoside-6'''-O-hydroxycinnamoyltransferase (rxn07721_c), EC 2.3.1.153
   Caffeoyl-CoA + Cyanin <=> CoA + Cyanidin 3-glucoside 5-caffeoylglucoside  (cytosol)
   Genes: 28038__SBML_DOT SBML_DOT__peg_._1923

3. hydroxycinnamoyl-CoA:anthocyanidin 3,5-diglucoside 5-O-glucoside-6'''-O-hydroxycinnamoyltransferase (rxn07734_c), EC 2.3.1.153
   Caffeoyl-CoA + Delphin <=> CoA + Delphinidin 3-glucoside 5-caffoyl-glucoside  (cytosol)
   Genes: 28038__SBML_DOT SBML_DOT__peg_._1923

4. hydroxycinnamoyl-CoA:anthocyanidin 3,5-diglucoside 5-O-glucoside-6'''-O-hydroxycinnamoyltransferase (rxn07673_c), EC 2.3.1.153
   4-Coumaroyl-CoA + Delphin <=> CoA + Delphinidin 3-O-beta-D-glucoside 5-O-(6-coumaroyl-beta-D-glucoside)  (cytosol)
   Genes: 28038__SBML_DOT SBML_DOT__peg_._1923

5. hydroxycinnamoyl-CoA:anthocyanidin 3,5-diglucoside 5-O-glucoside-6'''-O-hydroxycinnamoyltransferase (rxn07720_c), EC 2.3.1.153
   Caffeoyl-CoA + Pelargonin <=> CoA + Pelargonidin 3-glucoside 5-caffeoylglucoside  (cytosol)
   Genes: 28038__SBML_DOT SBML_DOT__peg_._1923

6. hydroxycinnamoyl-CoA:anthocyanidin 3,5-diglucoside 5-O-glucoside-6'''-O-hydroxycinnamoyltransferase (rxn07672_c), EC 2.3.1.153
   4-Coumaroyl-CoA + Cyanin <=> CoA + Cyanidin 3-O-beta-D-glucoside 5-O-(6-coumaroyl-beta-D-glucoside)  (cytosol)
   Genes: 28038__SBML_DOT SBML_DOT__peg_._1923